Glycolysis / Gluconeogenesis in an organism or community that the file does not name
Subsystem of model_PCC7942_SER_SOLARIS (yazid-hoblos/SOLARIS), a genome-scale metabolic model of an organism or community that the file does not name. It holds 16 reactions and 22 genes.
The model file names no subsystems; reactions are grouped by the subsystem or pathway that their identifiers have in BiGG, VMH, KEGG or MetaCyc, so a group may be only a fragment of its pathway.

1. Alcohol dehydrogenase (glycerol/NADPH utilizing) (GLYALDDy)
   D-Glyceraldehyde + H2O + NADP+ ⇌ (R)-Glycerate + 2 H+ + NADPH  (cytosol)
   Genes: SYNPCC7942_RS02490

2. Enolase (ENO), EC 4.2.1.11
   D-Glycerate 2-phosphate ⇌ H2O + Phosphoenolpyruvate  (cytosol)
   Genes: SYNPCC7942_RS03280

3. Pyruvate kinase (PYK), EC 2.7.1.40
   ADP + H+ + Phosphoenolpyruvate → ATP + Pyruvate  (cytosol)
   Genes: SYNPCC7942_RS00500

4. Phosphoenolpyruvate synthase (PPS), EC 2.7.9.2
   ATP + H2O + Pyruvate → AMP + 2 H+ + Phosphoenolpyruvate + Phosphate  (cytosol)
   Genes: SYNPCC7942_RS04050

5. Pyruvate dehydrogenase (PDH), EC 1.8.1.4, 1.2.1.51, 1.2.4.1, 2.3.1.12
   CoA + NAD+ + Pyruvate → Acetyl-CoA + CO2 + NADH  (cytosol)
   Genes: SYNPCC7942_RS05480 and SYNPCC7942_RS06135 and SYNPCC7942_RS00725 and SYNPCC7942_RS09865

6. Phosphoglycerate mutase (PGM), EC 5.4.2.1, 5.4.2.11, 5.4.2.12
   D-Glycerate 2-phosphate ⇌ 3-Phospho-D-glycerate  (cytosol)
   Genes: SYNPCC7942_RS02390 or SYNPCC7942_RS10535

7. Phosphoglycerate kinase (PGK), EC 2.7.2.3
   3-Phospho-D-glycerate + ATP ⇌ 3-Phospho-D-glyceroyl phosphate + ADP  (cytosol)
   Genes: SYNPCC7942_RS05720

8. Glyceraldehyde-3-phosphate dehydrogenase (NAD(P)+) (phosphorylating) (GAPDi_nadp), EC 1.2.1.13, 1.2.1.59
   3-Phospho-D-glyceroyl phosphate + H+ + NADPH → Glyceraldehyde 3-phosphate + NADP+ + Phosphate  (cytosol)
   Genes: SYNPCC7942_RS08865

9. Fructose-bisphosphate aldolase (FBA), EC 4.1.2.13
   D-Fructose 1,6-bisphosphate ⇌ Dihydroxyacetone phosphate + Glyceraldehyde 3-phosphate  (cytosol)
   Genes: SYNPCC7942_RS07385

10. Triose-phosphate isomerase (TPI), EC 5.3.1.1
   Dihydroxyacetone phosphate ⇌ Glyceraldehyde 3-phosphate  (cytosol)
   Genes: SYNPCC7942_RS06460

11. Glyceraldehyde-3-phosphate dehydrogenase (GAPD), EC 1.2.1.12, 1.2.1.59
   Glyceraldehyde 3-phosphate + NAD+ + Phosphate → 3-Phospho-D-glyceroyl phosphate + H+ + NADH  (cytosol)
   Genes: SYNPCC7942_RS01250 or SYNPCC7942_RS09840

12. Hexokinase (D-glucose:ATP) (HEX1), EC 2.7.1.1, 2.7.1.2
   ATP + D-Glucose → ADP + D-Glucose 6-phosphate + H+  (cytosol)
   Genes: SYNPCC7942_RS01125

13. Glucose-6-phosphate isomerase (PGI), EC 5.3.1.9
   D-Glucose 6-phosphate ⇌ D-Fructose 6-phosphate  (cytosol)
   Genes: pgi

14. Phosphofructokinase (PFK), EC 2.7.1.11
   ATP + D-Fructose 6-phosphate → ADP + D-Fructose 1,6-bisphosphate + H+  (cytosol)
   Genes: SYNPCC7942_RS03035

15. Fructose-bisphosphatase (FBP), EC 3.1.3.11
   D-Fructose 1,6-bisphosphate + H2O → D-Fructose 6-phosphate + Phosphate  (cytosol)
   Genes: SYNPCC7942_RS02565 or SYNPCC7942_RS11870

16. Glucose-1-phosphate adenylyltransferase (GLGC), EC 2.7.7.27
   ATP + D-Glucose 1-phosphate + H+ → ADPglucose + Diphosphate  (cytosol)
   Genes: SYNPCC7942_RS03095

Genes: SYNPCC7942_RS05720, pgi, SYNPCC7942_RS04050, SYNPCC7942_RS07385, SYNPCC7942_RS08865, SYNPCC7942_RS02565, SYNPCC7942_RS11870, SYNPCC7942_RS02490, SYNPCC7942_RS03280, SYNPCC7942_RS02390, SYNPCC7942_RS10535, SYNPCC7942_RS01125, SYNPCC7942_RS03035, SYNPCC7942_RS05480, SYNPCC7942_RS06135, SYNPCC7942_RS00725, SYNPCC7942_RS09865, SYNPCC7942_RS06460, SYNPCC7942_RS01250, SYNPCC7942_RS09840, SYNPCC7942_RS03095, SYNPCC7942_RS00500